Reactions with no subsystem in Aspergillus fumigatus (part 6 of 7)
Subsystem of Model Exported from COBRA Toolbox (Chao-NNU/Pan-genome-sacle-metabolic-model-of-Aspergillus), a genome-scale metabolic model of Aspergillus fumigatus. It holds 1224 reactions and 545 genes.

- (2E,9Z,12Z,15Z)-alpha-linolenoyl-CoA + water + 2 H+ → (R)-3-hydroxy-(9Z,12Z,15Z)-alpha-Linolenoyl-CoA in the peroxisome. enoyl-CoA hydratase (4.2.1.17|4.2.1.74) (EC 1.1.1.35, 2.3.1.16), encoded by KAK9654761.1 or KAK9647863.1 or KAK9643506.1 or KAK9650758.1.
- (R)-3-hydroxy-(9Z,12Z,15Z)-alpha-Linolenoyl-CoA + NAD(1-) → 3-oxo-(9Z,12Z,15Z)-alpha-Linolenoyl-CoA + H+ + NADH(2-) in the peroxisome. 3-hydroxyacyl-CoA dehydrogenase (1.1.1.35|1.1.1.211) (EC 2.3.1.16), encoded by KAK9654761.1 or KAK9647863.1 or KAK9643506.1 or KAK9650758.1.
- water + NAD(1-) → AMP(2-) + 2 H+ + NMN(-) in the peroxisome. NAD+ phosphohydrolase (3.6.1.9|3.6.1.22), encoded by KAK9659378.1.
- ATP(4-) + H+ + NMN(-) → NAD(1-) + diphosphate(3-) in the peroxisome. ATP:nicotinamide-nucleotide adenylyltransferase (2.7.7.1|2.7.7.18), encoded by KAK9659494.1 or KAK9651142.1 or KAK9648429.1 or KAK9659495.1.
- D-aspartate zwitterion + water + dioxygen → hydrogen peroxide + ammonium + oxaloacetate(2-) in the peroxisome. D-Aspartate:oxygen oxidoreductase (deaminating) (1.4.3.1|1.4.3.15), encoded by KAK9658681.1.
- D-alanine zwitterion + water + dioxygen → hydrogen peroxide + ammonium + pyruvate in the peroxisome. D-alanine:oxygen oxidoreductase (deaminating) (1.4.3.3|1.4.3.19), encoded by KAK9658408.1 or KAK9648949.1 or KAK9658681.1.
- 3 dioxygen + protoporphyrinogen(2-) → 3 hydrogen peroxide + protoporphyrin(2-) in the mitochondrion. protoporphyrinogen-IX:oxygen oxidoreductase (1.3.3.4), encoded by KAK9651192.1.
- iron(2+) + protoporphyrin(2-) → 2 H+ + ferroheme b in the mitochondrion. protoheme ferro-lyase (protoporphyrin-forming) (4.99.1.1), encoded by KAK9659029.1.
- ferroheme b ⇌ ferrocytochrome c in the mitochondrion. Cytochrome c apocytochrome-c-lyase (4.4.1.17), encoded by KAK9648257.1.
- 2 ferrocytochrome c + hydrogen peroxide → 2 ferricytochrome c + 2 water in the mitochondrion. ferrocytochrome-c:hydrogen-peroxide oxidoreductase (1.11.1.5), encoded by KAK9650584.1.
- 2 ferricytochrome c + 4 H+ + ubiquinol-6 → 2 ferrocytochrome c + 4 H+ + ubiquinone-6 in the mitochondrion. Complex III (7.1.1.8) (EC 1.10.2.2), encoded by KAK9658748.1.
- 4 ferrocytochrome c + 8 H+ + dioxygen → 4 ferricytochrome c + 2 water + 4 H+ in the mitochondrion. Complex IV - Ferrocytochrome-c:oxygen oxidoreductase (1.7.2.1|1.9.3.1) (EC 7.1.1.9), no gene assigned.
- acyl-CoA + ergosterol + 2 H+ → coenzyme A(4-) + ergosteryl ester in the endoplasmic reticulum. sterol O-acyltransferase (2.3.1.26), encoded by KAK9643356.1.
- acyl-CoA + fecosterol + 2 H+ → coenzyme A(4-) + fecosterol ester in the endoplasmic reticulum. sterol O-acyltransferase (2.3.1.26), encoded by KAK9643356.1.
- H+ + malonyl-CoA(5-) + stearoyl-CoA(4-) → 3-oxo-icosanoyl-CoA(4-) + carbon dioxide + coenzyme A(4-) in the endoplasmic reticulum. acyl-[acyl-carrier-protein]:malonyl-[acyl-carrier-protein] C-acyltransferase (decarboxylating) (2.3.1.41) (EC 2.3.1.85, 2.3.1.86, 2.3.1.179, 2.3.1.-), encoded by KAK9658156.1.
- 3-oxo-icosanoyl-CoA(4-) + H+ + NADPH(4-) → (R)-3-hydroxy-icosanoyl-CoA(4-) + NADP(3-) in the endoplasmic reticulum. 3-hydroxyacyl-CoA dehydrogenase (1.1.1.35|1.1.1.211) (EC 2.3.1.16), encoded by KAK9654761.1 or KAK9647863.1 or KAK9643506.1 or KAK9650758.1.
- (R)-3-hydroxy-icosanoyl-CoA(4-) → (2E)-icosenoyl-CoA + water in the endoplasmic reticulum. enoyl-CoA hydratase (4.2.1.17|4.2.1.74) (EC 1.1.1.35, 2.3.1.16), encoded by KAK9654761.1 or KAK9647863.1 or KAK9643506.1 or KAK9650758.1.
- (2E)-icosenoyl-CoA + H+ + NADPH(4-) → icosanoyl-CoA(4-) + NADP(3-) in the endoplasmic reticulum. (1.3.1.93), encoded by KAK9650741.1.
- icosanoyl-CoA(4-) + H+ + malonyl-CoA(5-) → 3-oxo-docosanoyl-CoA(4-) + carbon dioxide + coenzyme A(4-) in the endoplasmic reticulum. very-long-chain acyl-CoA:malonyl-CoA C-acyltransferase (decarboxylating) (2.3.1.199), encoded by KAK9659437.1.
- 3-oxo-docosanoyl-CoA(4-) + H+ + NADPH(4-) → (3S)-3-hydroxy-docosanoyl-CoA(4-) + NADP(3-) in the endoplasmic reticulum. 3-hydroxyacyl-CoA dehydrogenase (1.1.1.35|1.1.1.211) (EC 2.3.1.16), encoded by KAK9654761.1 or KAK9647863.1 or KAK9643506.1 or KAK9650758.1.
- (3S)-3-hydroxy-docosanoyl-CoA(4-) → (2E)-docosenoyl-CoA + water in the endoplasmic reticulum. enoyl-CoA hydratase (4.2.1.17|4.2.1.74), encoded by KAK9647903.1.
- (2E)-docosenoyl-CoA + H+ + NADPH(4-) → behenoyl-CoA(4-) + NADP(3-) in the endoplasmic reticulum. (1.3.1.93), encoded by KAK9650741.1.
- behenoyl-CoA(4-) + H+ + malonyl-CoA(5-) → 3-oxo-tetracosanoyl-CoA + carbon dioxide + coenzyme A(4-) in the endoplasmic reticulum. very-long-chain acyl-CoA:malonyl-CoA C-acyltransferase (decarboxylating) (2.3.1.199), encoded by KAK9659437.1.
- 3-oxo-tetracosanoyl-CoA + H+ + NADPH(4-) → (R)-3-hydroxy-tetracosanoyl-CoA + NADP(3-) in the endoplasmic reticulum. 3-hydroxyacyl-CoA dehydrogenase (1.1.1.35|1.1.1.211) (EC 2.3.1.16), encoded by KAK9654761.1 or KAK9647863.1 or KAK9643506.1 or KAK9650758.1.
- (R)-3-hydroxy-tetracosanoyl-CoA → (2E)-tetracosenoyl-CoA + water in the endoplasmic reticulum. enoyl-CoA hydratase (4.2.1.17|4.2.1.74), encoded by KAK9647903.1.
- (2E)-tetracosenoyl-CoA + H+ + NADPH(4-) → NADP(3-) + tetracosanoyl-CoA in the endoplasmic reticulum. (1.3.1.93), encoded by KAK9650741.1.
- 4beta-methylzymosterol-4alpha-carboxylate + NADP(3-) → 3-dehydro-4alpha-methylzymosterol + carbon dioxide + NADPH(4-) in the endoplasmic reticulum. sterol-4alpha-carboxylate 3-dehydrogenase (1.1.1.170), encoded by KAK9645034.1.
- 3-dehydro-4alpha-methylzymosterol + H+ + NADPH(4-) → 4alpha-methylzymosterol + NADP(3-) in the endoplasmic reticulum. 4alpha-methylzymosterol:NADP+ 3-oxidoreductase (1.1.1.270), encoded by KAK9650807.1.
- NADP(3-) + 4alpha-carboxy-5alpha-cholesta-8,24-dien-3beta-ol → carbon dioxide + H+ + NADPH(4-) + zymosterone in the endoplasmic reticulum. sterol-4alpha-carboxylate 3-dehydrogenase (decarboxylating) (1.1.1.170), encoded by KAK9645034.1.
- 4alpha-formyl-4beta-methyl-5alpha-cholesta-8,24-dien-3beta-ol + NADPH(4-) + dioxygen → 4beta-methylzymosterol-4alpha-carboxylate + water + NADP(3-) in the endoplasmic reticulum. C3-sterol dehydrogenase (1.1.1.170), encoded by KAK9645034.1.
- H+ + NADPH(4-) + zymosterone ⇌ NADP(3-) + zymosterol in the endoplasmic reticulum. (1.1.1.270), encoded by KAK9650807.1.
- acyl-CoA + 2 H+ + zymosterol → coenzyme A(4-) + zymosterol ester in the endoplasmic reticulum. sterol O-acyltransferase (2.3.1.26), encoded by KAK9643356.1.
- 2.59985 zymosterol → zymosterol in the endoplasmic reticulum. artificial, no gene assigned.
- 0.96 ergosterol 1 g + 0.04 zymosterol → sterol in the endoplasmic reticulum. artificial, no gene assigned.
- 0.96 cholesterol 1g + 0.04 zymosterol → sterol in the endoplasmic reticulum. artificial, no gene assigned.
- 3-oxo-hexacosanoyl-CoA(4-) + H+ + NADPH(4-) → (S)-3-hydroxyhexacosanoyl-CoA + NADP(3-) in the endoplasmic reticulum. 3-hydroxyacyl-CoA dehydrogenase (1.1.1.35|1.1.1.211) (EC 2.3.1.16), encoded by KAK9654761.1 or KAK9647863.1 or KAK9643506.1 or KAK9650758.1.
- (S)-3-hydroxyhexacosanoyl-CoA → (2E)-hexacosenoyl-CoA + water in the endoplasmic reticulum. enoyl-CoA hydratase (4.2.1.17|4.2.1.74) (EC 1.1.1.35, 2.3.1.16), encoded by KAK9654761.1 or KAK9647863.1 or KAK9643506.1 or KAK9650758.1.
- (2E)-hexacosenoyl-CoA + H+ + NADPH(4-) → hexacosanoyl-CoA + NADP(3-) in the endoplasmic reticulum. (1.3.1.93), encoded by KAK9650741.1.
- 2 H+ + lanosterol + 3 NADPH(4-) + 3 dioxygen → 4,4-dimethyl-5alpha-cholesta-8,14,24-trien-3beta-ol + formate + 4 water + 3 NADP(3-) in the endoplasmic reticulum. (1.14.13.70), encoded by KAK9643470.1.
- 4,4-dimethyl-5alpha-cholesta-8,14,24-trien-3beta-ol + H+ + NADPH(4-) → 14-demethyllanosterol + NADP(3-) in the endoplasmic reticulum. 4.4-dimethyl-5a-cholesta-8.24-dien-3b-ol:NADP+ D14-oxidoreductase (1.3.1.70), encoded by KAK9645487.1 or KAK9643387.1.
- H+ + NADPH(4-) + dioxygen + squalene → (S)-2,3-epoxysqualene + water + NADP(3-) in the endoplasmic reticulum. squalene.NADPH-hemoprotein:oxygen oxidoreductase (2.3-epoxidizing) (1.14.14.17), encoded by KAK9659026.1.
- (S)-2,3-epoxysqualene → lanosterol in the endoplasmic reticulum. (S)-2.3-Epoxysqualene mutase (cyclizing. lanosterol-forming) (5.4.99.7), encoded by KAK9659304.1.
- acyl-CoA + 2 H+ + lanosterol → coenzyme A(4-) + lanosteryl ester in the endoplasmic reticulum. sterol O-acyltransferase (2.3.1.26), encoded by KAK9643356.1.
- 4alpha-formyl-5alpha-cholesta-8,24-dien-3beta-ol + H+ + NADPH(4-) + dioxygen → water + NADP(3-) + 4alpha-carboxy-5alpha-cholesta-8,24-dien-3beta-ol in the endoplasmic reticulum. 4alpha-methylsterol monooxygenase (1.14.18.9|1.14.13.72), encoded by KAK9646088.1 or KAK9648282.1.
- 2 2-trans,6-trans-farnesyl diphosphate(3-) + H+ + NADPH(4-) → NADP(3-) + 2 diphosphate(3-) + squalene in the endoplasmic reticulum. squalene synthase (2.5.1.21), encoded by KAK9643068.1.
- water + diphosphate(3-) → H+ + 2 hydrogenphosphate in the endoplasmic reticulum. diphosphate phosphohydrolase (3.6.1.1), encoded by KAK9657815.1.
- D-fructose + H+ + NADPH(4-) → D-mannitol + NADP(3-) in the endoplasmic reticulum. D-Mannitol:NAD+ 2-oxidoreductase (1.1.1.11|1.1.1.67), encoded by KAK9640589.1.
- D-mannitol + NAD(1-) ⇌ D-fructose + H+ + NADH(2-) in the endoplasmic reticulum. D-Mannitol:NAD+ 2-oxidoreductase (1.1.1.67), encoded by KAK9640589.1.
- 4-hydroxybenzaldehyde + H+ + NADH(2-) → 4-hydroxybenzyl alcohol + NAD(1-) in the endoplasmic reticulum. alcohol dehydrogenase (1.1.1.-), no gene assigned.
- 4-hydroxybenzyl alcohol + dioxygen → 4-hydroxybenzaldehyde + hydrogen peroxide in the endoplasmic reticulum. (1.2.3.-), no gene assigned.
- H+ + malonyl-CoA(5-) + tetracosanoyl-CoA → 3-oxo-hexacosanoyl-CoA(4-) + carbon dioxide + coenzyme A(4-) in the endoplasmic reticulum. very-long-chain acyl-CoA:malonyl-CoA C-acyltransferase (decarboxylating) (2.3.1.199), encoded by KAK9659437.1.
- CTP(4-) + H+ + phosphatidate → CDP-diacylglycerol(2-) + diphosphate(3-) in the mitochondrion. CTP:phosphatidate cytidyltransferase (2.7.7.41), encoded by KAK9643254.1.
- CDP-diacylglycerol(2-) + phosphatidylglycerol(1-) → cardiolipin(2-) + CMP(2-) + H+ in the mitochondrion. (2.7.8.-), no gene assigned.
- cardiolipin(2-) + 2 H+ → 1.3746 cardiolipin 1 g (monounsaturated) in the mitochondrion. artificial, no gene assigned.
- CDP-diacylglycerol(2-) + sn-glycerol 3-phosphate(2-) → CMP(2-) + H+ + 1-(3-sn-phosphatidyl)-sn-glycerol 3-phosphate in the mitochondrion. CDP-diacylglycerol:sn-glycerol-3-phosphate 3-phosphatidyltransferase (2.7.8.5), encoded by KAK9659151.1.
- water + 1-(3-sn-phosphatidyl)-sn-glycerol 3-phosphate → phosphatidylglycerol(1-) + hydrogenphosphate in the mitochondrion. Phosphatidylglycerophosphate phosphohydrolase (3.1.3.27), encoded by KAK9650692.1.
- water + diphosphate(3-) → H+ + 2 hydrogenphosphate in the mitochondrion. diphosphate phosphohydrolase (3.6.1.1), encoded by KAK9657815.1.
- 2 S-adenosyl-L-methionine zwitterion + dethiobiotin(1-) + hydrogen sulfide → biotinate + 2 5'-deoxyadenosine + 2 H+ + 2 L-methionine zwitterion in the mitochondrion. dethiobiotin:sulfur sulfurtransferase (2.8.1.6), encoded by KAK9651603.1.
- episterol ester + water → 9xi-episterol + fatty acid in the lipid particle. sterol estarase (3.1.1.13), encoded by KAK9650518.1.
- ergosteryl ester + water → ergosterol + fatty acid in the lipid particle. sterol estarase (3.1.1.13), encoded by KAK9650518.1.
- fecosterol ester + water → fatty acid + fecosterol in the lipid particle. sterol estarase (3.1.1.13), encoded by KAK9650518.1.
- water + lanosteryl ester → fatty acid + lanosterol in the lipid particle. sterol estarase (3.1.1.13), encoded by KAK9650518.1.
- cholesterol ester + water → cholesterol + fatty acid in the lipid particle. cholesterol ester acylhydrolase (3.1.1.13), encoded by KAK9650518.1.
- water + zymosterol ester → fatty acid + zymosterol in the lipid particle. sterol estarase (3.1.1.13), encoded by KAK9650518.1.
- ADP ribose 1''-phosphate + water → ADP-D-ribose(2-) + hydrogenphosphate in the cytosol. (3.1.3.84), encoded by KAK9655148.1.
- ADP-D-ribose(2-) + water → AMP(2-) + 2 H+ + aldehydo-D-ribose 5-phosphate(2-) in the cytosol. (3.6.1.13|3.6.1.21|3.6.1.53|3.6.1.-), encoded by KAK9658981.1.
- 10-formyltetrahydrofolate(2-) + water → formate + H+ + (6S)-5,6,7,8-tetrahydrofolate in the cytosol. 10-Formyltetrahydrofolate amidohydrolase (3.5.1.10), encoded by KAK9648816.1.
- H+ + 3-sn-phosphatidyl-L-serine(1-) → carbon dioxide + phosphatidylethanolamine zwitterion in the mitochondrion. Phsophatidyl-L-serine carboxy-lyase (4.1.1.65), encoded by KAK9657260.1.
- carbon dioxide + water ⇌ H+ + hydrogencarbonate in the cytosol. carbonate hydro-lyase (carbon-dioxide-forming) (4.2.1.1), encoded by KAK9650783.1 or KAK9645797.1.
- carbon dioxide + water ⇌ H+ + hydrogencarbonate in the nucleus. carbonate hydro-lyase (carbon-dioxide-forming) (4.2.1.1), encoded by KAK9650783.1 or KAK9645797.1.
- (2R)-homocitrate(3-) → but-1-ene-1,2,4-tricarboxylate + water in the mitochondrion. (R)-2-hydroxybutane-1,2,4-tricarboxylate hydro-lyase (4.2.1.114|4.2.1.-), no gene assigned.
- but-1-ene-1,2,4-tricarboxylate + water → (-)-homoisocitrate(3-) in the mitochondrion. Homoisocitrate hydro-lyase (4.2.1.36|4.2.1.114), encoded by KAK9658917.1.
- (-)-homoisocitrate(3-) + NAD(1-) ⇌ 2-oxoadipate(2-) + carbon dioxide + NADH(2-) in the mitochondrion. (1R.2S)-1-hydroxybutane-1.2.4-tricarboxylate:NAD+ oxidoreductase (decarboxylating);homoisocitrate:NAD+ oxidoreductase (decarboxylating) (1.1.1.87|1.1.1.286), encoded by KAK9651306.1.
- (S)-malate + NAD(1-) ⇌ H+ + NADH(2-) + oxaloacetate(2-) in the mitochondrion. (S)-malate:NAD+ oxidoreductase (1.1.1.37|1.1.1.299), encoded by KAK9643682.1.
- 2-hexaprenyl-6-methoxy-3-methyl-1,4-benzoquinone + H+ + NADH(2-) + dioxygen → 2-hexaprenyl-5-hydroxy-6-methoxy-3-methyl-1,4-benzoquinone + water + NAD(1-) in the mitochondrion. (1.14.13.-), no gene assigned.
- 2-hexaprenyl-5-hydroxy-6-methoxy-3-methyl-1,4-benzoquinone + S-adenosyl-L-methionine zwitterion → S-adenosyl-L-homocysteine zwitterion + 2 H+ + ubiquinone-6 in the mitochondrion. S-adenosyl-L-methionine:2-hexaprenyl-3-methyl-5-hydroxy-6-methoxy-1.4-benzoquinone 3-O-methyltransferase (2.1.1.64), encoded by KAK9650706.1.
- (R)-3-hydroxy-decanoyl-CoA + NAD(1-) → 3-oxo-decanoyl-CoA + H+ + NADH(2-) in the mitochondrion. 3-hydroxyacyl-CoA dehydrogenase (1.1.1.35|1.1.1.211) (EC 2.3.1.16), encoded by KAK9654761.1 or KAK9647863.1 or KAK9643506.1 or KAK9650758.1.
- 3-oxo-decanoyl-CoA + coenzyme A(4-) → acetyl-CoA(4-) + octanoyl-CoA(4-) in the mitochondrion. 3-ketoacyl-CoA thiolase (2.3.1.16), encoded by KAK9654761.1 or KAK9647863.1 or KAK9643506.1 or KAK9650758.1.
- acetyl-CoA(4-) + L-glutamate → N-acetyl-L-glutamate(2-) + coenzyme A(4-) + H+ in the mitochondrion. acetyl-CoA:L-glutamate N-acetyltransferase (2.3.1.1), encoded by KAK9647850.1.
- N-acetyl-L-glutamate(2-) + ATP(4-) → N-acetyl-L-glutamyl 5-phosphate + ADP(3-) in the mitochondrion. ATP:N-acetyl-L-glutamate 5-phosphotransferase (2.7.2.8), encoded by KAK9651678.1.
- N-acetyl-L-glutamyl 5-phosphate + 2 H+ + NADPH(4-) → N-acetyl-L-glutamate 5-semialdehyde + NADP(3-) + hydrogenphosphate in the mitochondrion. N-acetyl-L-glutamate-5-semialdehyde:NADP+ 5-oxidoreductase (phosphrylating) (1.2.1.38), encoded by KAK9651678.1.
- N-acetyl-L-glutamate 5-semialdehyde + L-glutamate → N(2)-acetyl-L-ornithine zwitterion + 2-oxoglutarate + H+ in the mitochondrion. N2-Acetyl-L-ornithine:2-oxoglutarate aminotransferase (2.6.1.11), encoded by KAK9647761.1.
- N(2)-acetyl-L-ornithine zwitterion + L-glutamate → N-acetyl-L-glutamate(2-) + L-ornithinium(1+) in the mitochondrion. N2-Acetyl-L-ornithine:L-glutamate N-acetyltransferase (2.3.1.35), encoded by KAK9658994.1.
- L-ornithinium(1+) → ammonium + L-proline zwitterion in the mitochondrion. L-ornithine ammonia-lyase (cyclizing L-proline-forming) (4.3.1.12), encoded by KAK9651153.1.
- 2-oxoglutarate + coenzyme A(4-) + NAD(1-) → carbon dioxide + NADH(2-) + succinyl-CoA in the mitochondrion. 2-Oxoglutarate dehydrogenase complex (1.2.4.2|1.8.1.4|2.3.1.40.5) (EC 2.3.1.61), encoded by KAK9658138.1.
- dihydrofolate(2-) + NAD(1-) ⇌ folate(2-) + H+ + NADH(2-) in the mitochondrion. dihydrofolate:NAD+ oxidoreductase (1.5.1.3), encoded by KAK9658014.1.
- folate(2-) + H+ + NADPH(4-) → dihydrofolate(2-) + NADP(3-) in the mitochondrion. dihydrofolate:NADP+ oxidoreductase (1.5.1.3), encoded by KAK9658014.1.
- dihydrofolate(2-) + H+ + NADPH(4-) → NADP(3-) + (6S)-5,6,7,8-tetrahydrofolate in the mitochondrion. 5.6.7.8-tetrahydrofolate:NADP+ oxidoreductase (1.5.1.3), encoded by KAK9658014.1.
- (S)-malate + NADP(3-) → carbon dioxide + NADPH(4-) + pyruvate in the mitochondrion. (S)-Malate:NADP+ oxidoreductase(oxaloacetate-decarboxylating) (1.1.1.40) (EC 1.1.1.38), encoded by KAK9654237.1.
- (S)-2-acetyl-2-hydroxybutanoate + H+ + NADPH(4-) → (2R,3R)-2,3-dihydroxy-3-methylpentanoate + NADP(3-) in the mitochondrion. (1.1.1.86), encoded by KAK9657212.1.
- (2R,3R)-2,3-dihydroxy-3-methylpentanoate → (S)-3-methyl-2-oxopentanoate + water in the mitochondrion. (R)-2.3-Dihydroxy-3-methylpentanoate hydro-lyase (4.2.1.9), encoded by KAK9645161.1.
- (S)-3-methyl-2-oxopentanoate + L-glutamate → 2-oxoglutarate + L-isoleucine zwitterion in the mitochondrion. L-Isoleucine:2-oxoglutarate aminotransferase (2.6.1.42), encoded by KAK9645631.1 or KAK9648321.1 or KAK9647950.1.
- L-glutamate + oxaloacetate(2-) ⇌ 2-oxoglutarate + L-aspartate in the mitochondrion. L-Aspartate:2-oxoglutarate aminotransferase (2.6.1.1), encoded by KAK9650710.1 or KAK9645395.1 or KAK9648020.1.
- 4-aminobutanoate + 2-oxoglutarate + H+ → L-glutamate + succinicate semialdehyde(1-) in the mitochondrion. 4-aminobutanoate:2-oxoglutarate aminotransferase (2.6.1.19), encoded by KAK9659134.1.
- 3-methyl-2-oxobutanoate + L-glutamate → 2-oxoglutarate + L-valine zwitterion in the mitochondrion. L-Valine:2-oxoglutarate aminotransferase (2.6.1.6|2.6.1.42), encoded by KAK9645631.1 or KAK9648321.1 or KAK9647950.1.
- 4-methyl-2-oxopentanoate + L-glutamate ⇌ 2-oxoglutarate + L-leucine zwitterion in the mitochondrion. L-Leucine:2-oxoglutarate aminotransferase (2.6.1.6|2.6.1.42|2.6.1.67), encoded by KAK9645631.1 or KAK9648321.1 or KAK9647950.1.
- water + NADP(3-) + succinicate semialdehyde(1-) → 2 H+ + NADPH(4-) + succinate(2-) in the mitochondrion. succinate-semialdehyde:NADP+ oxidoreductase (1.2.1.16|1.2.1.79), encoded by KAK9650493.1.
- (S)-2-acetolactate + NADPH(4-) → (R)-2,3-dihydroxy-3-methylbutanoate + NADP(3-) in the mitochondrion. (R)-2.3-dihydroxy-3-methylbutanoate:NADP+ oxidoreductase (isomerizing) (1.1.1.86|1.1.1.383), encoded by KAK9657212.1.
- (R)-2,3-dihydroxy-3-methylbutanoate → 3-methyl-2-oxobutanoate + water in the mitochondrion. (R)-2.3-Dihydroxy-3-methylbutanoate hydro-lyase (4.2.1.9), encoded by KAK9645161.1.
- 3-methyl-2-oxobutanoate + water + (6R)-5,10-methylenetetrahydrofolate(2-) → 2-dehydropantoate + (6S)-5,6,7,8-tetrahydrofolate in the mitochondrion. 5.10-Methylenetetrahydrofolate:3-methyl-2-oxobutanoate hydroxymethyltransferase (2.1.2.11), encoded by KAK9651112.1.
- S-aminomethyldihydrolipoamide + H+ + (6S)-5,6,7,8-tetrahydrofolate → (R)-dihydrolipoamide + (6R)-5,10-methylenetetrahydrofolate(2-) + ammonium in the mitochondrion. S-aminomethyldihydrolipoylprotein:(6S)-tetrahydrofolate aminomethyltransferase (ammonia-forming) (2.1.2.10), encoded by KAK9654565.1.
- (R)-dihydrolipoamide + NAD(1-) ⇌ H+ + (R)-lipoamide + NADH(2-) in the mitochondrion. Dihydrolipoamide:NAD+ oxidoreductase (1.8.1.4), encoded by KAK9653725.1.
- glycine zwitterion + (R)-lipoamide → S-aminomethyldihydrolipoamide + carbon dioxide in the mitochondrion. glycine:lipoylprotein oxidoreductase (decarboxylating and acceptor-aminomethylating) (1.4.4.2), encoded by KAK9648169.1.
- H+ + NADH(2-) + ubiquinone-6 → NAD(1-) + ubiquinol-6 in the mitochondrion. NADH:ubiquinone oxidoreductase (1.6.5.2|1.6.5.9|1.6.5.11 ), encoded by KAK9645523.1.
- (R)-3-hydroxy-lauroyl-CoA + NAD(1-) → 3-oxo-lauroyl-CoA + H+ + NADH(2-) in the mitochondrion. 3-hydroxyacyl-CoA dehydrogenase (1.1.1.35|1.1.1.211) (EC 2.3.1.16), encoded by KAK9654761.1 or KAK9647863.1 or KAK9643506.1 or KAK9650758.1.
- 3-oxo-lauroyl-CoA + coenzyme A(4-) → acetyl-CoA(4-) + decanoyl-CoA in the mitochondrion. 3-ketoacyl-CoA thiolase (2.3.1.16), encoded by KAK9654761.1 or KAK9647863.1 or KAK9643506.1 or KAK9650758.1.
- acetyl-CoA(4-) + water + oxaloacetate(2-) → citrate(3-) + coenzyme A(4-) + H+ in the mitochondrion. acetyl-CoA:oxaloacetate C-acetyltransferase (thioester-hydrolysing) (2.3.3.1|2.3.3.3|2.3.3.16), encoded by KAK9659288.1 or KAK9645062.1.
- citrate(3-) → cis-aconitate(3-) + water in the mitochondrion. citrate hydro-lyase (cis-aconitate-forming) (4.2.1.3), encoded by KAK9648689.1.
- cis-aconitate(3-) + water ⇌ isocitric acid in the mitochondrion. isocitrate hydro-lyase (cis-aconitate-forming) (4.2.1.3), encoded by KAK9648689.1.
- isocitric acid + NAD(1-) → 2-oxoglutarate + carbon dioxide + NADH(2-) in the mitochondrion. isocitrate:NAD+ oxidoreductase (decarboxylating) (1.1.1.41|1.1.1.286), encoded by KAK9651413.1 or KAK9654775.1.
- D-arabinitol + NAD(1-) ⇌ H+ + NADH(2-) + D-ribulose in the mitochondrion. D-arabinitol:NAD+ 2-oxidoreductase (D-ribulose-forming) (1.1.1.250), encoded by KAK9658916.1.
- glycine zwitterion + NAD(1-) + (6S)-5,6,7,8-tetrahydrofolate ⇌ carbon dioxide + (6R)-5,10-methylenetetrahydrofolate(2-) + NADH(2-) + ammonium in the mitochondrion. glycine cleavage system (1.4.4.2|1.8.1.4|2.1.2.10), encoded by KAK9648169.1.
- NAD(1-) + (6S)-5,6,7,8-tetrahydrofolate ⇌ dihydrofolate(2-) + H+ + NADH(2-) in the mitochondrion. 5.6.7.8-tetrahydrofolate:NAD+ oxidoreductase (1.5.1.3), encoded by KAK9658014.1.
- 2 ferricytochrome b5 + NADH(2-) ⇌ 2 ferrocytochrome b5 + H+ + NAD(1-) in the mitochondrion. NADH:ferricytochrome-b5 oxidoreductase (1.6.2.2), encoded by KAK9658177.1 or KAK9658796.1.
- 2 ferrocytochrome b5 + 2 H+ + dioxygen + palmitoyl-CoA(4-) → (9Z)-palmitoleoyl-CoA + 2 ferricytochrome b5 + 2 water in the mitochondrion. acyl-CoA desaturase (1.14.19.1), encoded by KAK9654896.1.
- (9Z)-palmitoleoyl-CoA + FAD(3-) → (2E,9Z)-hexadecadienoyl-CoA + FADH2(2-) + H+ in the mitochondrion. long-chain acyl-CoA dehydrogenase (1.3.8.8|1.3.8.7|1.3.8.9), encoded by KAK9659154.1 or KAK9643757.1.
- (2E,9Z)-hexadecadienoyl-CoA + water → (R)-3-hydroxy-(9Z)-hexadecenoyl-CoA in the mitochondrion. enoyl-CoA hydratase (4.2.1.17|4.2.1.74) (EC 1.1.1.35, 2.3.1.16), encoded by KAK9654761.1 or KAK9647863.1 or KAK9643506.1 or KAK9650758.1.
- (R)-3-hydroxy-(9Z)-hexadecenoyl-CoA + NAD(1-) → 3-oxo-(9Z)-palmitoleoyl-CoA + H+ + NADH(2-) in the mitochondrion. 3-hydroxyacyl-CoA dehydrogenase (1.1.1.35|1.1.1.211) (EC 2.3.1.16), encoded by KAK9654761.1 or KAK9647863.1 or KAK9643506.1 or KAK9650758.1.
- 3-oxo-(9Z)-palmitoleoyl-CoA + coenzyme A(4-) + 2 H+ → (7Z)-tetradecenoyl-CoA + acetyl-CoA(4-) in the mitochondrion. 3-ketoacyl-CoA thiolase (2.3.1.16), encoded by KAK9654761.1 or KAK9647863.1 or KAK9643506.1 or KAK9650758.1.
- (7Z)-tetradecenoyl-CoA + FAD(3-) → (2E,7Z)-tetradecadienoyl-CoA + FADH2(2-) + H+ in the mitochondrion. long-chain acyl-CoA dehydrogenase (1.3.8.8|1.3.8.7|1.3.8.9), encoded by KAK9659154.1 or KAK9643757.1.
- (2E,7Z)-tetradecadienoyl-CoA + water → (R)-3-hydroxy-(7Z)-tetradecenoyl-CoA in the mitochondrion. enoyl-CoA hydratase (4.2.1.17|4.2.1.74) (EC 1.1.1.35, 2.3.1.16), encoded by KAK9654761.1 or KAK9647863.1 or KAK9643506.1 or KAK9650758.1.
- (R)-3-hydroxy-(7Z)-tetradecenoyl-CoA + NAD(1-) → 3-oxo-(7Z)-tetradecenoyl-CoA + H+ + NADH(2-) in the mitochondrion. 3-hydroxyacyl-CoA dehydrogenase (1.1.1.35|1.1.1.211) (EC 2.3.1.16), encoded by KAK9654761.1 or KAK9647863.1 or KAK9643506.1 or KAK9650758.1.
- 3-oxo-(7Z)-tetradecenoyl-CoA + coenzyme A(4-) → (5Z)-dodecenoyl-CoA + acetyl-CoA(4-) in the mitochondrion. 3-ketoacyl-CoA thiolase (2.3.1.16), encoded by KAK9654761.1 or KAK9647863.1 or KAK9643506.1 or KAK9650758.1.
- (5Z)-dodecenoyl-CoA + FAD(3-) → (2E,5Z)-dodecadienoyl-CoA + FADH2(2-) + H+ in the mitochondrion. medium-chain acyl-CoA dehydrogenase (1.3.8.8|1.3.8.7), encoded by KAK9659154.1 or KAK9643757.1.
- (2E,5Z)-dodecadienoyl-CoA + water → (R)-3-hydroxy-(5Z)-dodecenoyl-CoA in the mitochondrion. enoyl-CoA hydratase (4.2.1.17|4.2.1.74) (EC 1.1.1.35, 2.3.1.16), encoded by KAK9654761.1 or KAK9647863.1 or KAK9643506.1 or KAK9650758.1.
- (R)-3-hydroxy-(5Z)-dodecenoyl-CoA + NAD(1-) → 3-oxo-(5Z)-dodecenoyl-CoA + H+ + NADH(2-) in the mitochondrion. 3-hydroxyacyl-CoA dehydrogenase (1.1.1.35|1.1.1.211) (EC 2.3.1.16), encoded by KAK9654761.1 or KAK9647863.1 or KAK9643506.1 or KAK9650758.1.
- 3-oxo-(5Z)-dodecenoyl-CoA + coenzyme A(4-) → (3Z)-decenoyl-CoA + acetyl-CoA(4-) in the mitochondrion. 3-ketoacyl-CoA thiolase (2.3.1.16), encoded by KAK9654761.1 or KAK9647863.1 or KAK9643506.1 or KAK9650758.1.
- (3Z)-decenoyl-CoA ⇌ (2E)-decenoyl-CoA in the mitochondrion. Delta3-Delta2-enoyl-CoA isomerase (5.3.3.8), encoded by KAK9651560.1.
- (2E)-decenoyl-CoA + water → (R)-3-hydroxy-decanoyl-CoA in the mitochondrion. enoyl-CoA hydratase (4.2.1.17|4.2.1.74) (EC 1.1.1.35, 2.3.1.16), encoded by KAK9654761.1 or KAK9647863.1 or KAK9643506.1 or KAK9650758.1.
- 3-oxo-(4E)-undecenoyl-CoA + coenzyme A(4-) ⇌ (2E)-nonenoyl-CoA + acetyl-CoA(4-) + 2 H+ in the mitochondrion. 3-ketoacyl-CoA thiolase (2.3.1.16), encoded by KAK9654761.1 or KAK9647863.1 or KAK9643506.1 or KAK9650758.1.
- (2E)-nonenoyl-CoA + water → (R)-3-hydroxy-nonanoyl-CoA in the mitochondrion. enoyl-CoA hydratase (4.2.1.17|4.2.1.74) (EC 1.1.1.35, 2.3.1.16), encoded by KAK9654761.1 or KAK9647863.1 or KAK9643506.1 or KAK9650758.1.
- (R)-3-hydroxy-nonanoyl-CoA + NAD(1-) → 3-oxo-nonanoyl-CoA + H+ + NADH(2-) in the mitochondrion. 3-hydroxyacyl-CoA dehydrogenase (1.1.1.35|1.1.1.211) (EC 2.3.1.16), encoded by KAK9654761.1 or KAK9647863.1 or KAK9643506.1 or KAK9650758.1.
- 3-oxo-nonanoyl-CoA + coenzyme A(4-) → acetyl-CoA(4-) + heptanoyl-CoA in the mitochondrion. 3-ketoacyl-CoA thiolase (2.3.1.16), encoded by KAK9654761.1 or KAK9647863.1 or KAK9643506.1 or KAK9650758.1.
- FAD(3-) + heptanoyl-CoA → (2E)-heptenoyl-CoA + FADH2(2-) + H+ in the mitochondrion. medium-chain acyl-CoA dehydrogenase (1.3.8.7|1.3.8.8), encoded by KAK9659154.1 or KAK9643757.1.
- (2E)-heptenoyl-CoA + water + 2 H+ → (R)-3-hydroxy-heptanoyl-CoA in the mitochondrion. enoyl-CoA hydratase (4.2.1.17|4.2.1.74) (EC 1.1.1.35, 2.3.1.16), encoded by KAK9654761.1 or KAK9647863.1 or KAK9643506.1 or KAK9650758.1.
- (R)-3-hydroxy-heptanoyl-CoA + NAD(1-) → 3-oxo-heptanoyl-CoA + H+ + NADH(2-) in the mitochondrion. 3-hydroxyacyl-CoA dehydrogenase (1.1.1.35|1.1.1.211) (EC 2.3.1.16), encoded by KAK9654761.1 or KAK9647863.1 or KAK9643506.1 or KAK9650758.1.
- 3-oxo-heptanoyl-CoA + coenzyme A(4-) → acetyl-CoA(4-) + pentanoyl-CoA(4-) in the mitochondrion. 3-ketoacyl-CoA thiolase (2.3.1.16), encoded by KAK9654761.1 or KAK9647863.1 or KAK9643506.1 or KAK9650758.1.
- FAD(3-) + H+ + pentanoyl-CoA(4-) → (2E)-pentenoyl-CoA + FADH2(2-) in the mitochondrion. short-chain acyl-CoA dehydrogenase (1.3.8.1), no gene assigned.
- (2E)-pentenoyl-CoA + water → (R)-3-hydroxy-pentanoyl-CoA in the mitochondrion. enoyl-CoA hydratase (4.2.1.17|4.2.1.74) (EC 1.1.1.35, 2.3.1.16), encoded by KAK9654761.1 or KAK9647863.1 or KAK9643506.1 or KAK9650758.1.
- (R)-3-hydroxy-pentanoyl-CoA + NAD(1-) → 3-oxo-pentanoyl-CoA + H+ + NADH(2-) in the mitochondrion. 3-hydroxyacyl-CoA dehydrogenase (1.1.1.35|1.1.1.211) (EC 2.3.1.16), encoded by KAK9654761.1 or KAK9647863.1 or KAK9643506.1 or KAK9650758.1.
- 3-oxo-pentanoyl-CoA + coenzyme A(4-) → acetyl-CoA(4-) + propionyl-CoA(4-) in the mitochondrion. 3-ketoacyl-CoA thiolase (2.3.1.16), encoded by KAK9654761.1 or KAK9647863.1 or KAK9643506.1 or KAK9650758.1.
- coenzyme A(4-) + O-propanoylcarnitine ⇌ L-carnitine + propionyl-CoA(4-) in the mitochondrion. (2.3.1.7), encoded by KAK9654728.1.
- 2-oxobutanoate + coenzyme A(4-) ⇌ formate + propionyl-CoA(4-) in the mitochondrion. propanoyl-CoA:formate C-propanoyltransferase (2.3.1.54)_1_1_1_1_0_1_1_1_1_0_1_1_1_1_0_1_1_1_1_0_1_1_1_1_0, no gene assigned.
- formate + NAD(1-) → carbon dioxide + NADH(2-) in the mitochondrion. formate:NAD+ oxidoreductase (1.2.1.2|1.17.1.9), encoded by KAK9651469.1.
- ATP(4-) + NADH(2-) → ADP(3-) + H+ + NADPH(4-) in the mitochondrion. ATP:NADH 2'-phosphotransferase (2.7.1.86), encoded by KAK9659216.1.
- ATP(4-) + UDP(3-) ⇌ ADP(3-) + UTP(4-) in the mitochondrion. ATP:UDP phosphotransferase (2.7.4.6), encoded by KAK9659366.1.
- ADP(3-) + hydrogenphosphate + succinyl-CoA → ATP(4-) + coenzyme A(4-) + succinate(2-) in the mitochondrion. Succinate:CoA ligase (ADP-forming) (6.2.1.5), encoded by KAK9654570.1.
- AMP(2-) + ATP(4-) → 2 ADP(3-) in the mitochondrion. ATP:AMP phosphotransferase (2.7.4.3), encoded by KAK9645465.1 or KAK9643205.1.
- ADP(3-) + 3 H+ + hydrogenphosphate → ATP(4-) + water + 2 H+ in the mitochondrion. (7.2.2.19|7.1.2.2|7.1.2.1) (EC 3.6.3.14), encoded by KAK9659479.1.
- 3-hydroxypropionate + ATP(4-) + coenzyme A(4-) → 3-hydroxypropanoyl-CoA(4-) + ADP(3-) + hydrogenphosphate in the mitochondrion. 3-hydroxypropionyl-CoA synthetase (6.2.1.-), no gene assigned.
- 3-hydroxypropanoyl-CoA(4-) + water → 3-hydroxypropionate + coenzyme A(4-) + H+ in the mitochondrion. (3.1.2.4), encoded by KAK9658521.1.
- coenzyme A(4-) + NAD(1-) + pyruvate → acetyl-CoA(4-) + carbon dioxide + NADH(2-) in the mitochondrion. pyruvate:NAD+ 2-oxidoreductase (CoA-acetylating) (1.2.4.1|1.8.1.4|2.3.1.12), encoded by KAK9643258.1 or KAK9654003.1.
- 4-hydroxybenzaldehyde + H+ + NADH(2-) → 4-hydroxybenzyl alcohol + NAD(1-) in the mitochondrion. alcohol dehydrogenase (1.1.1.-)_0_0_0_0_1_0_0_0_0_1_0_0_0_0_1_0_0_0_0_1_0_0_0_0_1, no gene assigned.
- 4-hydroxybenzyl alcohol + dioxygen → 4-hydroxybenzaldehyde + hydrogen peroxide in the mitochondrion. (1.2.3.-) 0 0 0 0 1 0 0 0 0 1 0 0 0 0 1 0 0 0 0 1 0 0 0 0 1, no gene assigned.
- (R)-3-hydroxy-palmitoyl-CoA + NAD(1-) → 3-oxo-palmitoyl-CoA + H+ + NADH(2-) in the mitochondrion. 3-hydroxyacyl-CoA dehydrogenase (1.1.1.35|1.1.1.211) (EC 2.3.1.16), encoded by KAK9654761.1 or KAK9647863.1 or KAK9643506.1 or KAK9650758.1.
- 3-oxo-palmitoyl-CoA + coenzyme A(4-) → acetyl-CoA(4-) + myristoyl-CoA(4-) in the mitochondrion. 3-ketoacyl-CoA thiolase (2.3.1.16), encoded by KAK9654761.1 or KAK9647863.1 or KAK9643506.1 or KAK9650758.1.
- FAD(3-) + H+ + myristoyl-CoA(4-) → (2E)-tetradecenoyl-CoA + FADH2(2-) in the mitochondrion. long-chain acyl-CoA dehydrogenase (1.3.8.8|1.3.8.7), encoded by KAK9659154.1 or KAK9643757.1.
- (2E)-tetradecenoyl-CoA + water → (S)-3-hydroxytetradecanoyl-CoA in the mitochondrion. enoyl-CoA hydratase (4.2.1.17|4.2.1.74) (EC 1.1.1.35, 2.3.1.16), encoded by KAK9654761.1 or KAK9647863.1 or KAK9643506.1 or KAK9650758.1.
- (S)-3-hydroxytetradecanoyl-CoA + NAD(1-) → 3-oxo-tetradecanoyl-CoA + H+ + NADH(2-) in the mitochondrion. 3-hydroxyacyl-CoA dehydrogenase (1.1.1.35|1.1.1.211) (EC 2.3.1.16), encoded by KAK9654761.1 or KAK9647863.1 or KAK9643506.1 or KAK9650758.1.
- 3-oxo-tetradecanoyl-CoA + coenzyme A(4-) + 2 H+ → acetyl-CoA(4-) + dodecanoyl-CoA in the mitochondrion. 3-ketoacyl-CoA thiolase (2.3.1.16), encoded by KAK9654761.1 or KAK9647863.1 or KAK9643506.1 or KAK9650758.1.
- dodecanoyl-CoA + FAD(3-) → (2E)-dodecenoyl-CoA + FADH2(2-) + H+ in the mitochondrion. lauroyl-CoA:electron-transfer flavoprotein 2.3-oxidoreductase (1.3.8.7|1.3.8.8), encoded by KAK9659154.1 or KAK9643757.1.
- (2E)-dodecenoyl-CoA + water + 2 H+ → (R)-3-hydroxy-lauroyl-CoA in the mitochondrion. enoyl-CoA hydratase (4.2.1.17|4.2.1.74) (EC 1.1.1.35, 2.3.1.16), encoded by KAK9654761.1 or KAK9647863.1 or KAK9643506.1 or KAK9650758.1.
- FADH2(2-) + ubiquinone-6 ⇌ FAD(3-) + H+ + ubiquinol-6 in the mitochondrion. Electron-transferring-flavoprotein:ubiquinone oxidoreductase (1.5.5.1), encoded by KAK9657645.1.
- decanoyl-CoA + FAD(3-) + H+ → (2E)-decenoyl-CoA + FADH2(2-) in the mitochondrion. decanoyl-CoA:electron-transfer flavoprotein 2.3-oxidoreductase (1.3.8.7|1.3.8.8), encoded by KAK9659154.1 or KAK9643757.1.
- FAD(3-) + H+ + palmitoyl-CoA(4-) → (2E)-hexadecenoyl-CoA + FADH2(2-) in the mitochondrion. palmitoyl-CoA:electron-transfer flavoprotein 2.3-oxidoreductase (1.3.8.7|1.3.8.8|1.3.8.9), encoded by KAK9659154.1 or KAK9643757.1.
- (2E)-hexadecenoyl-CoA + water → (R)-3-hydroxy-palmitoyl-CoA in the mitochondrion. enoyl-CoA hydratase (4.2.1.17|4.2.1.74) (EC 1.1.1.35, 2.3.1.16), encoded by KAK9654761.1 or KAK9647863.1 or KAK9643506.1 or KAK9650758.1.
- (5Z)-octenoyl-CoA + FAD(3-) + H+ → (2E,5Z)-octadienoyl-CoA + FADH2(2-) in the mitochondrion. medium-chain acyl-CoA dehydrogenase (1.3.8.8|1.3.8.7), encoded by KAK9659154.1 or KAK9643757.1.
- (2E,5Z)-octadienoyl-CoA + water + 2 H+ → (R)-3-hydroxy-(5Z)-octenoyl-CoA in the mitochondrion. enoyl-CoA hydratase (4.2.1.17|4.2.1.74) (EC 1.1.1.35, 2.3.1.16), encoded by KAK9654761.1 or KAK9647863.1 or KAK9643506.1 or KAK9650758.1.
- (R)-3-hydroxy-(5Z)-octenoyl-CoA + NAD(1-) → 3-oxo-(5Z)-octenoyl-CoA + 3 H+ + NADH(2-) in the mitochondrion. 3-hydroxyacyl-CoA dehydrogenase (1.1.1.35|1.1.1.211) (EC 2.3.1.16), encoded by KAK9654761.1 or KAK9647863.1 or KAK9643506.1 or KAK9650758.1.
- 3-oxo-(5Z)-octenoyl-CoA + coenzyme A(4-) → (3Z)-hexenoyl-CoA + acetyl-CoA(4-) in the mitochondrion. 3-ketoacyl-CoA thiolase (2.3.1.16), encoded by KAK9654761.1 or KAK9647863.1 or KAK9643506.1 or KAK9650758.1.
- (3Z)-hexenoyl-CoA ⇌ (2E)-hexenoyl-CoA in the mitochondrion. Delta3-Delta2-enoyl-CoA isomerase (5.3.3.8), encoded by KAK9651560.1.